One subsystem of AGORA 1.03 Enterobacter hormaechei YT3, a genome-scale metabolic model of Enterobacter hormaechei YT3: 24 reactions and 31 genes.

- D-ribulose 5-phosphate(2-) <=> D-Arabinose 5-phosphate in the cytosol. arabinose-5-phosphate isomerase (EC 5.3.1.13), encoded by g.31510.CDS.3520 or g.31510.CDS.3230.
- D-Arabinose + ATP <=> ADP + D-Arabinose 5-phosphate + H+ in the cytosol. ATP:D-arabinose 5-phosphotransferase, encoded by g.31510.CDS.944.
- D-Arabitol + NAD+ <=> H+ + NADH + D-xylulose in the cytosol. D-arabitol dehydrogenase (EC 1.1.1.11), encoded by g.31510.CDS.1793 or g.31510.CDS.1793.
- aldehydo-D-xylose <=> D-xylulose in the cytosol. xylose isomerase (EC 5.3.1.5), encoded by g.31510.CDS.3369 or (g.31510.CDS.1801 or g.31510.CDS.422).
- D-Altronate => 2-Dehydro-3-deoxy-D-gluconate + H2O in the cytosol. altronate hydrolase (EC 4.2.1.7), encoded by g.31510.CDS.3971.
- 2-Dehydro-3-deoxy-D-gluconate + ATP => 2-Dehydro-3-deoxy-D-gluconate 6-phosphate + ADP + H+ in the cytosol. 2-dehydro-3-deoxygluconokinase (EC 2.7.1.178, 2.7.1.45), encoded by g.31510.CDS.3467.
- L-arabinose <=> L-Ribulose in the cytosol. L-arabinose isomerase (EC 5.3.1.4, 5.3.1.5), encoded by g.31510.CDS.674 or (g.31510.CDS.2168 or g.31510.CDS.3633).
- D-ribose <=> D-ribulose in the cytosol. D ribose aldose ketose isomerase, encoded by g.31510.CDS.2845.
- NAD+ + D-ribitol <=> H+ + NADH + D-ribulose in the cytosol. ribitol dehydrogenase (EC 1.1.1.56), encoded by g.31510.CDS.1895 or g.31510.CDS.1895.
- D-glucuronate <=> D-Fructuronate in the cytosol. glucuronate isomerase (D-glucuronate) (EC 5.3.1.12), encoded by g.31510.CDS.4174 or g.31510.CDS.2422 or g.31510.CDS.2579.
- D-Mannonate + NAD+ <=> D-Fructuronate + H+ + NADH in the cytosol. Mannonate oxidoreductase (EC 1.1.1.57), encoded by g.31510.CDS.2041 or g.31510.CDS.1459.
- D-Galacturonate <=> D-Tagaturonate in the cytosol. glucuronate isomerase (D-galacturonate) (EC 5.3.1.12), encoded by g.31510.CDS.2579 or g.31510.CDS.2422 or g.31510.CDS.4174.
- D-Altronate + NAD+ <=> H+ + NADH + D-Tagaturonate in the cytosol. tagaturonate reductase (EC 1.1.1.58), encoded by g.31510.CDS.2824.
- 3-keto-L-gulonate-6-phosphate + H+ => CO2 + L-Xylulose 5-phosphate in the cytosol. 3-keto-L-gulonate 6-phosphate decarboxylase (EC 4.1.1.85), encoded by g.31510.CDS.627.
- L-Ribulose 5-phosphate <=> L-Xylulose 5-phosphate in the cytosol. L-ribulose-5-phosphate 3-epimerase, encoded by g.31510.CDS.809 or g.31510.CDS.4447.
- L-Lyxose => L-xylulose in the cytosol. Lyxose isomerase (EC 5.3.1.-), no gene assigned.
- ATP + L-xylulose <=> ADP + H+ + L-Xylulose 1-phosphate in the cytosol. Rhamnulokinase, encoded by g.31510.CDS.1560.
- L-Xylulose 1-phosphate => Dihydroxyacetone phosphate + glycolaldehyde in the cytosol. Rhamnulose-1-phosphate aldolase (xylulose-1-phosphate), no gene assigned.
- D-Mannonate => 2-Dehydro-3-deoxy-D-gluconate + H2O in the cytosol. D-mannonate hydrolyase (EC 4.2.1.8), encoded by g.31510.CDS.976.
- ATP + D-ribulose 5-phosphate(2-) <=> ADP + H+ + D-Ribulose 1,5-bisphosphate in the cytosol. ATP:D-ribulose-5-phosphate 1-phosphotransferase, encoded by g.31510.CDS.113.
- L-Ribulose 5-phosphate <=> D-xylulose 5-phosphate(2-) in the cytosol. L-ribulose-phosphate 4-epimerase (EC 5.1.3.4), encoded by g.31510.CDS.561 or g.31510.CDS.3546.
- H2O + 2 NAD+ + UDPglucose <=> 3 H+ + 2 NADH + UDP-D-glucuronate in the cytosol. UDPglucoseNAD+ oxidoreductase, encoded by g.31510.CDS.1768 or g.31510.CDS.1787.
- 3-dehydro-L-gulonate + NADP+ <=> (4R,5S)-4,5,6-trihydroxy-2,3-dioxohexanoate + H+ + NADPH in the cytosol. 3-Dehydro-L-gulonate:NAD+ 2-oxidoreductase, encoded by g.31510.CDS.3388 or g.31510.CDS.3388.
- (4R,5S)-4,5,6-trihydroxy-2,3-dioxohexanoate + H+ + NADH => 3-dehydro-L-gulonate + NAD+ in the cytosol. 2,3 dioxo-L-gulonate reductase (EC 1.1.1.130), encoded by g.31510.CDS.3388 or g.31510.CDS.3388.

Subsystem: Pentose and glucuronate interconversions